Cardiolipin Biosynthesis CL(16:1(9Z)/18:2(9Z,11Z)/16:1(9Z)/16:0) (SMP0210189)

Organism: Homo sapiens
Category: Metabolic

Description
Cardiolipin (CL) is an important component of the inner mitochondrial membrane where it constitutes about 20% of the total lipid composition. It is essential for the optimal function of numerous enzymes that are involved in mitochondrial energy metabolism (Wikipedia). Cardiolipin biosynthesis occurs mainly in the mitochondria, but there also exists an alternative synthesis route for CDP-diacylglycerol that takes place in the endoplasmic reticulum. This second route may supplement this pathway. All membrane-localized enzymes are coloured dark green in the image. First, dihydroxyacetone phosphate (or glycerone phosphate) from glycolysis is used by the cytosolic enzyme glycerol-3-phosphate dehydrogenase [NAD(+)] to synthesize sn-glycerol 3-phosphate. Second, the mitochondrial outer membrane enzyme glycerol-3-phosphate acyltransferase esterifies an acyl-group to the sn-1 position of sn-glycerol 3-phosphate to form 1-acyl-sn-glycerol 3-phosphate (lysophosphatidic acid or LPA). Third, the enzyme 1-acyl-sn-glycerol-3-phosphate acyltransferase converts LPA into phosphatidic acid (PA or 1,2-diacyl-sn-glycerol 3-phosphate) by esterifying an acyl-group to the sn-2 position of the glycerol backbone. PA is then transferred to the inner mitochondrial membrane to continue cardiolipin synthesis. Fourth, magnesium-dependent phosphatidate cytidylyltransferase catalyzes the conversion of PA into CDP-diacylglycerol. Fifth, CDP-diacylglycerol--glycerol-3-phosphate 3-phosphatidyltransferase synthesizes phosphatidylglycerophosphate (PGP). Sixth, phosphatidylglycerophosphatase and protein-tyrosine phosphatase dephosphorylates PGP to form phosphatidylglycerol (PG). Last, cardiolipin synthase catalyzes the synthesis of cardiolipin by transferring a phosphatidyl group from a second CDP-diacylglycerol to PG. It requires a divalent metal cation cofactor.

References
PMID 16678169, PMID 21173190, PMID 22409430, PMID 16460752, PMID 24549054, PMID 7772607, PMID 14702039, PMID 17974005